A KEGG organism pathway
Organism: Geoalkalibacter halelectricus (Prokaryotes > Bacteria > Thermodesulfobacteriota > Geoalkalibacter) (part 2 of 6)
Genes are placed on KEGG's reference pathway by orthology. The organism may not use every step.

Reaction sequence 10 (genes listed for only part of it):
(4) L-Homoserine <=> O-Succinyl-L-homoserine. Succinyl-CoA + L-Homoserine <=> CoA + O-Succinyl-L-homoserine (R01777, EC 2.3.1.46). Catalysed by homoserine O-acetyltransferase/O-succinyltransferase: L9S41_02015.
(5) O-Succinyl-L-homoserine <=> L-Cystathionine. O-Succinyl-L-homoserine + L-Cysteine <=> L-Cystathionine + Succinate (R03260, EC 2.5.1.48). Catalysed by cystathionine gamma-synthase: L9S41_02005.
(6) From the product of step 3: L-Homoserine <=> O-Phospho-L-homoserine. Reaction R01771. No gene is listed for this step.
(7) O-Phospho-L-homoserine <=> L-Cystathionine. Reaction R13363. No gene is listed for this step.
(8) L-Cystathionine <=> L-Homocysteine. L-Cystathionine + H2O <=> L-Homocysteine + Ammonia + Pyruvate (R01286, EC 4.4.1.13). Catalysed by cysteine-S-conjugate beta-lyase: L9S41_02010.
(9) L-Homocysteine <=> L-Methionine. 5-Methyltetrahydrofolate + L-Homocysteine <=> Tetrahydrofolate + L-Methionine (R00946, EC 2.1.1.13). Catalysed by 5-methyltetrahydrofolate--homocysteine methyltransferase: L9S41_05010; methionine synthase / methylenetetrahydrofolate reductase (NADH): L9S41_11585.

Reaction sequence 11:
(1) Phosphoenolpyruvate + D-Erythrose 4-phosphate <=> 2-Dehydro-3-deoxy-D-arabino-heptonate 7-phosphate. Phosphoenolpyruvate + D-Erythrose 4-phosphate + H2O <=> 2-Dehydro-3-deoxy-D-arabino-heptonate 7-phosphate + Orthophosphate (R01826, EC 2.5.1.54). Catalysed by 3-deoxy-7-phosphoheptulonate synthase: L9S41_14360; 3-deoxy-7-phosphoheptulonate synthase: aroF (L9S41_05495), aroF (L9S41_15970).
(2) 2-Dehydro-3-deoxy-D-arabino-heptonate 7-phosphate <=> 3-Dehydroquinate. 2-Dehydro-3-deoxy-D-arabino-heptonate 7-phosphate <=> 3-Dehydroquinate + Orthophosphate (R03083, EC 4.2.3.4). Catalysed by 3-dehydroquinate synthase: aroB (L9S41_07820).
(3) 3-Dehydroquinate <=> 3-Dehydroshikimate. 3-Dehydroquinate <=> 3-Dehydroshikimate + H2O (R03084, EC 4.2.1.10). Catalysed by 3-dehydroquinate dehydratase II: aroQ (L9S41_07835).
(4) 3-Dehydroshikimate <=> Shikimate. Shikimate + NADP+ <=> 3-Dehydroshikimate + NADPH + H+ (R02413, EC 1.1.1.25). Catalysed by shikimate dehydrogenase: aroE (L9S41_07710).
(5) Shikimate <=> Shikimate 3-phosphate. ATP + Shikimate <=> ADP + Shikimate 3-phosphate (R02412, EC 2.7.1.71). Catalysed by shikimate kinase: L9S41_07815.
(6) Shikimate 3-phosphate <=> 5-O-(1-Carboxyvinyl)-3-phosphoshikimate. Phosphoenolpyruvate + Shikimate 3-phosphate <=> Orthophosphate + 5-O-(1-Carboxyvinyl)-3-phosphoshikimate (R03460, EC 2.5.1.19). Catalysed by 3-phosphoshikimate 1-carboxyvinyltransferase: aroA (L9S41_13515).
(7) 5-O-(1-Carboxyvinyl)-3-phosphoshikimate <=> Chorismate. 5-O-(1-Carboxyvinyl)-3-phosphoshikimate <=> Chorismate + Orthophosphate (R01714, EC 4.2.3.5). Catalysed by chorismate synthase: aroC (L9S41_15615).

Reaction sequence 12:
(1) D-Fructose 6-phosphate <=> D-Glucosamine 6-phosphate. L-Glutamine + D-Fructose 6-phosphate <=> L-Glutamate + D-Glucosamine 6-phosphate (R00768, EC 2.6.1.16). Catalysed by glutamine---fructose-6-phosphate transaminase (isomerizing): glmS (L9S41_08950).
(2) D-Glucosamine 6-phosphate <=> alpha-D-Glucosamine 1-phosphate. alpha-D-Glucosamine 1-phosphate <=> D-Glucosamine 6-phosphate (R02060, EC 5.4.2.10). Catalysed by phosphoglucosamine mutase: glmM (L9S41_15200).
(3) alpha-D-Glucosamine 1-phosphate <=> N-Acetyl-alpha-D-glucosamine 1-phosphate. Acetyl-CoA + alpha-D-Glucosamine 1-phosphate <=> CoA + N-Acetyl-alpha-D-glucosamine 1-phosphate (R05332, EC 2.3.1.157). Catalysed by bifunctional UDP-N-acetylglucosamine pyrophosphorylase / glucosamine-1-phosphate N-acetyltransferase: glmU (L9S41_08955).
(4) N-Acetyl-alpha-D-glucosamine 1-phosphate <=> UDP-N-acetyl-alpha-D-glucosamine. UTP + N-Acetyl-alpha-D-glucosamine 1-phosphate <=> Diphosphate + UDP-N-acetyl-alpha-D-glucosamine (R00416, EC 2.7.7.23). Catalysed by bifunctional UDP-N-acetylglucosamine pyrophosphorylase / glucosamine-1-phosphate N-acetyltransferase: glmU.
(5) UDP-N-acetyl-alpha-D-glucosamine <=> UDP-N-acetyl-3-(1-carboxyvinyl)-D-glucosamine. Phosphoenolpyruvate + UDP-N-acetyl-alpha-D-glucosamine <=> UDP-N-acetyl-3-(1-carboxyvinyl)-D-glucosamine + Orthophosphate (R00660, EC 2.5.1.7). Catalysed by UDP-N-acetylglucosamine 1-carboxyvinyltransferase: murA (L9S41_08660).
(6) UDP-N-acetyl-3-(1-carboxyvinyl)-D-glucosamine <=> UDP-N-acetylmuramate. UDP-N-acetylmuramate + NAD+ <=> UDP-N-acetyl-3-(1-carboxyvinyl)-D-glucosamine + NADH + H+ (R03191, EC 1.3.1.98). Catalysed by UDP-N-acetylmuramate dehydrogenase: murB (L9S41_00180). Alternatively: UDP-N-acetylmuramate + NADP+ <=> UDP-N-acetyl-3-(1-carboxyvinyl)-D-glucosamine + NADPH + H+ (R03192, EC 1.3.1.98). Catalysed by UDP-N-acetylmuramate dehydrogenase: murB.

Reaction sequence 13:
(1) Chorismate <=> Anthranilate. Chorismate + Ammonia <=> Anthranilate + Pyruvate + H2O (R00985, EC 4.1.3.27). Catalysed by anthranilate synthase component I: trpE (L9S41_15080); anthranilate synthase component II: L9S41_15085. Alternatively: Chorismate + L-Glutamine <=> Anthranilate + Pyruvate + L-Glutamate (R00986, EC 4.1.3.27). Catalysed by anthranilate synthase component I: trpE; anthranilate synthase component II: L9S41_15085.
(2) Anthranilate <=> N-(5-Phospho-D-ribosyl)anthranilate. N-(5-Phospho-D-ribosyl)anthranilate + Diphosphate <=> Anthranilate + 5-Phospho-alpha-D-ribose 1-diphosphate (R01073, EC 2.4.2.18). Catalysed by anthranilate phosphoribosyltransferase: trpD (L9S41_15090).
(3) N-(5-Phospho-D-ribosyl)anthranilate <=> 1-(2-Carboxyphenylamino)-1-deoxy-D-ribulose 5-phosphate (R03509, EC 5.3.1.24). Catalysed by phosphoribosylanthranilate isomerase: L9S41_15105.
(4) 1-(2-Carboxyphenylamino)-1-deoxy-D-ribulose 5-phosphate <=> Indoleglycerol phosphate. 1-(2-Carboxyphenylamino)-1-deoxy-D-ribulose 5-phosphate <=> Indoleglycerol phosphate + CO2 + H2O (R03508, EC 4.1.1.48). Catalysed by indole-3-glycerol phosphate synthase: trpC (L9S41_15095).
(5) Indoleglycerol phosphate <=> L-Tryptophan. L-Serine + Indoleglycerol phosphate <=> L-Tryptophan + D-Glyceraldehyde 3-phosphate + H2O (R02722, EC 4.2.1.20). Catalysed by tryptophan synthase alpha chain: trpA (L9S41_15125); tryptophan synthase beta chain: trpB (L9S41_15110); tryptophan synthase beta chain: L9S41_15100.

Reaction sequence 14:
(1) L-Glutamate <=> N-Acetyl-L-glutamate. Acetyl-CoA + L-Glutamate <=> CoA + N-Acetyl-L-glutamate (R00259, EC 2.3.1.1). Catalysed by amino-acid N-acetyltransferase: L9S41_08055; glutamate N-acetyltransferase / amino-acid N-acetyltransferase: argJ (L9S41_08075).
(2) N-Acetyl-L-glutamate <=> N-Acetyl-L-glutamate 5-phosphate. ATP + N-Acetyl-L-glutamate <=> ADP + N-Acetyl-L-glutamate 5-phosphate (R02649, EC 2.7.2.8). Catalysed by acetylglutamate kinase: argB (L9S41_05170).
(3) N-Acetyl-L-glutamate 5-phosphate <=> N-Acetyl-L-glutamate 5-semialdehyde. N-Acetyl-L-glutamate 5-semialdehyde + Orthophosphate + NADP+ <=> N-Acetyl-L-glutamate 5-phosphate + NADPH + H+ (R03443, EC 1.2.1.38). Catalysed by N-acetyl-gamma-glutamyl-phosphate reductase: argC (L9S41_13575).
(4) N-Acetyl-L-glutamate 5-semialdehyde <=> N-Acetylornithine. N-Acetylornithine + 2-Oxoglutarate <=> N-Acetyl-L-glutamate 5-semialdehyde + L-Glutamate (R02283, EC 2.6.1.11). Catalysed by acetylornithine/N-succinyldiaminopimelate aminotransferase: L9S41_05165.
(5) N-Acetylornithine <=> L-Ornithine. N-Acetylornithine + H2O <=> Acetate + L-Ornithine (R00669, EC 3.5.1.16). Catalysed by acetylornithine deacetylase: L9S41_02475. Alternatively: N-Acetylornithine + L-Glutamate <=> L-Ornithine + N-Acetyl-L-glutamate (R02282, EC 2.3.1.35). Catalysed by glutamate N-acetyltransferase / amino-acid N-acetyltransferase: argJ.

Reaction sequence 15:
(1) Chorismate <=> 3-[(1-Carboxyvinyl)oxy]benzoate. Chorismate <=> 3-[(1-Carboxyvinyl)oxy]benzoate + H2O (R10666, EC 4.2.1.151). Catalysed by chorismate dehydratase: L9S41_07865.
(2) 3-[(1-Carboxyvinyl)oxy]benzoate <=> 6-Amino-6-deoxyfutalosine. S-Adenosyl-L-methionine + 3-[(1-Carboxyvinyl)oxy]benzoate + H2O <=> 6-Amino-6-deoxyfutalosine + L-Methionine + HCO3- (R10667, EC 2.5.1.120). Catalysed by aminodeoxyfutalosine synthase: mqnE (L9S41_09705).
(3) 6-Amino-6-deoxyfutalosine <=> Futalosine. 6-Amino-6-deoxyfutalosine + H2O <=> Futalosine + Ammonia (R10695, EC 3.5.4.40). Catalysed by aminodeoxyfutalosine deaminase: L9S41_12690.
(4) Futalosine <=> Dehypoxanthine futalosine. Futalosine + H2O <=> Dehypoxanthine futalosine + Hypoxanthine (R08587, EC 3.2.2.26). Catalysed by futalosine hydrolase: mqnB (L9S41_15935).
(5) Dehypoxanthine futalosine <=> Cyclic dehypoxanthine futalosine. Dehypoxanthine futalosine + S-Adenosyl-L-methionine <=> Cyclic dehypoxanthine futalosine + 5'-Deoxyadenosine + L-Methionine (R08588, EC 1.21.98.1). Catalysed by cyclic dehypoxanthinyl futalosine synthase: mqnC (L9S41_09700).
(6) Cyclic dehypoxanthine futalosine <=> 1,4-Dihydroxy-6-naphthoate. Cyclic dehypoxanthine futalosine <=> 1,4-Dihydroxy-6-naphthoate + Glycerone (R08589, EC 4.1.99.29). Catalysed by 5,8-dihydroxy-2-naphthoate synthase: L9S41_15940.

Reaction sequence 16:
(1) IMP <=> Xanthosine 5'-phosphate. IMP + NAD+ + H2O <=> Xanthosine 5'-phosphate + NADH + H+ (R01130, EC 1.1.1.205). Catalysed by IMP dehydrogenase: guaB (L9S41_10415).
(2) Xanthosine 5'-phosphate <=> GMP. ATP + Xanthosine 5'-phosphate + Ammonia <=> AMP + Diphosphate + GMP (R01230, EC 6.3.5.2). Catalysed by GMP synthase (glutamine-hydrolysing): guaA (L9S41_10420). Alternatively: ATP + Xanthosine 5'-phosphate + L-Glutamine + H2O <=> AMP + Diphosphate + GMP + L-Glutamate (R01231, EC 6.3.5.2). Catalysed by GMP synthase (glutamine-hydrolysing): guaA.
(3) GMP <=> GDP. ATP + GMP <=> ADP + GDP (R00332, EC 2.7.4.8). Catalysed by guanylate kinase: gmk (L9S41_12210).
(4) GDP <=> GTP. ATP + GDP <=> ADP + GTP (R00330, EC 2.7.4.6). Catalysed by nucleoside-diphosphate kinase: ndk (L9S41_06550).

Reaction sequence 17:
(1) UMP <=> UDP. ATP + UMP <=> ADP + UDP (R00158, EC 2.7.4.22). Catalysed by uridylate kinase: pyrH (L9S41_13695).
(2) UDP <=> UTP. ATP + UDP <=> ADP + UTP (R00156, EC 2.7.4.6). Catalysed by nucleoside-diphosphate kinase: ndk.
(3) UTP <=> CTP. ATP + UTP + Ammonia <=> ADP + Orthophosphate + CTP (R00571, EC 6.3.4.2). Catalysed by CTP synthase: L9S41_13835. Alternatively: ATP + UTP + L-Glutamine + H2O <=> ADP + Orthophosphate + CTP + L-Glutamate (R00573, EC 6.3.4.2). Catalysed by CTP synthase: L9S41_13835.
(4) CTP <=> CDP. ATP + CDP <=> ADP + CTP (R00570, EC 2.7.4.6). Catalysed by nucleoside-diphosphate kinase: ndk.

Reaction sequence 18:
(1) L-Aspartate <=> Iminoaspartate. L-Aspartate + Oxygen <=> Iminoaspartate + Hydrogen peroxide (R00481, EC 1.4.3.16). Catalysed by L-aspartate oxidase: nadB (L9S41_04170).
(2) Iminoaspartate <=> Quinolinate. Quinolinate + 2 H2O + Orthophosphate <=> Iminoaspartate + Glycerone phosphate (R04292, EC 2.5.1.72). Catalysed by quinolinate synthase: nadA (L9S41_02215).
(3) Quinolinate <=> Nicotinate D-ribonucleotide. Nicotinate D-ribonucleotide + Diphosphate + CO2 <=> Quinolinate + 5-Phospho-alpha-D-ribose 1-diphosphate (R03348, EC 2.4.2.19). Catalysed by nicotinate-nucleotide pyrophosphorylase (carboxylating): nadC (L9S41_07565).
(4) Nicotinate D-ribonucleotide <=> Deamino-NAD+. ATP + Nicotinate D-ribonucleotide <=> Diphosphate + Deamino-NAD+ (R03005, EC 2.7.7.18). Catalysed by nicotinate-nucleotide adenylyltransferase: nadD (L9S41_01565).
(5) Deamino-NAD+ <=> NAD+. ATP + Deamino-NAD+ + L-Glutamine + H2O <=> AMP + Diphosphate + NAD+ + L-Glutamate (R00257, EC 6.3.5.1). Catalysed by NAD+ synthase (glutamine-hydrolysing): L9S41_00425.

Reaction sequence 19:
(1) L-Valine <=> 3-Methyl-2-oxobutanoic acid. Reaction R01214 (L9S41_01755, L9S41_14810), as in step 5 of reaction sequence 3.
(2) 3-Methyl-2-oxobutanoic acid <=> 2-Dehydropantoate. 5,10-Methylenetetrahydrofolate + 3-Methyl-2-oxobutanoic acid + H2O <=> Tetrahydrofolate + 2-Dehydropantoate (R01226, EC 2.1.2.11). Catalysed by 3-methyl-2-oxobutanoate hydroxymethyltransferase: panB (L9S41_12705).
(3) 2-Dehydropantoate <=> (R)-Pantoate. (R)-Pantoate + NADP+ <=> 2-Dehydropantoate + NADPH + H+ (R02472, EC 1.1.1.169). Catalysed by 2-dehydropantoate 2-reductase: L9S41_02830.
(4) New starting compound: L-Aspartate <=> beta-Alanine. L-Aspartate <=> beta-Alanine + CO2 (R00489, EC 4.1.1.11). Catalysed by aspartate 1-decarboxylase: L9S41_12695.
(5) (R)-Pantoate + beta-Alanine <=> Pantothenate. ATP + (R)-Pantoate + beta-Alanine <=> AMP + Diphosphate + Pantothenate (R02473, EC 6.3.2.1). Catalysed by pantoate--beta-alanine ligase: panC (L9S41_12700).

Reaction sequence 20:
(1) D-Fructose 6-phosphate + D-Glyceraldehyde 3-phosphate <=> D-Erythrose 4-phosphate + D-Xylulose 5-phosphate (R01067, EC 2.2.1.1). Catalysed by transketolase: L9S41_05020, L9S41_05025, tkt (L9S41_10195).
(2) D-Erythrose 4-phosphate + D-Fructose 6-phosphate <=> Sedoheptulose 7-phosphate + D-Glyceraldehyde 3-phosphate. Sedoheptulose 7-phosphate + D-Glyceraldehyde 3-phosphate <=> D-Erythrose 4-phosphate + D-Fructose 6-phosphate (R08575, EC 2.2.1.2). Catalysed by transaldolase: fsa (L9S41_09265).
(3) Sedoheptulose 7-phosphate + D-Glyceraldehyde 3-phosphate <=> D-Ribose 5-phosphate + D-Xylulose 5-phosphate (R01641, EC 2.2.1.1). Catalysed by transketolase: L9S41_05020, L9S41_05025, tkt.
(4) D-Xylulose 5-phosphate <=> D-Ribulose 5-phosphate. D-Ribulose 5-phosphate <=> D-Xylulose 5-phosphate (R01529, EC 5.1.3.1). Catalysed by ribulose-phosphate 3-epimerase: rpe (L9S41_11570).
(5) D-Ribulose 5-phosphate <=> D-Ribose 5-phosphate. D-Ribose 5-phosphate <=> D-Ribulose 5-phosphate (R01056, EC 5.3.1.6). Catalysed by ribose 5-phosphate isomerase B: rpiB (L9S41_03375).

Reaction sequence 21:
(1) Pantothenate <=> D-4'-Phosphopantothenate. ATP + Pantothenate <=> ADP + D-4'-Phosphopantothenate (R03018, EC 2.7.1.33). Catalysed by type III pantothenate kinase: L9S41_07555.
(2) D-4'-Phosphopantothenate <=> (R)-4'-Phosphopantothenoyl-L-cysteine. CTP + D-4'-Phosphopantothenate + L-Cysteine <=> CMP + Diphosphate + (R)-4'-Phosphopantothenoyl-L-cysteine (R04231, EC 6.3.2.5). Catalysed by phosphopantothenoylcysteine decarboxylase / phosphopantothenate---cysteine ligase: coaBC (L9S41_06625).
(3) (R)-4'-Phosphopantothenoyl-L-cysteine <=> Pantetheine 4'-phosphate. (R)-4'-Phosphopantothenoyl-L-cysteine <=> Pantetheine 4'-phosphate + CO2 (R03269, EC 4.1.1.36). Catalysed by phosphopantothenoylcysteine decarboxylase / phosphopantothenate---cysteine ligase: coaBC.
(4) Pantetheine 4'-phosphate <=> Dephospho-CoA. ATP + Pantetheine 4'-phosphate <=> Diphosphate + Dephospho-CoA (R03035, EC 2.7.7.3). Catalysed by pantetheine-phosphate adenylyltransferase: coaD (L9S41_03540).
(5) Dephospho-CoA <=> CoA. ATP + Dephospho-CoA <=> ADP + CoA (R00130, EC 2.7.1.24). Catalysed by dephospho-CoA kinase: coaE (L9S41_05375).

Reaction sequence 22:
(1) IMP <=> N6-(1,2-Dicarboxyethyl)-AMP. GTP + IMP + L-Aspartate <=> GDP + Orthophosphate + N6-(1,2-Dicarboxyethyl)-AMP (R01135, EC 6.3.4.4). Catalysed by adenylosuccinate synthase: L9S41_01100.
(2) N6-(1,2-Dicarboxyethyl)-AMP <=> AMP. N6-(1,2-Dicarboxyethyl)-AMP <=> Fumarate + AMP (R01083, EC 4.3.2.2). Catalysed by adenylosuccinate lyase: purB.
(3) AMP <=> ADP. ATP + AMP <=> 2 ADP (R00127, EC 2.7.4.3). Catalysed by adenylate kinase: L9S41_15040.
(4) ADP <=> ATP. ATP + NDP <=> ADP + Nucleoside triphosphate (R00331, EC 2.7.4.6). Catalysed by nucleoside-diphosphate kinase: ndk.

Reaction sequence 23:
(1) D-Ribulose 5-phosphate <=> D-Arabinose 5-phosphate. D-Arabinose 5-phosphate <=> D-Ribulose 5-phosphate (R01530, EC 5.3.1.13). Catalysed by arabinose-5-phosphate isomerase: L9S41_13825.
(2) D-Arabinose 5-phosphate <=> 3-Deoxy-D-manno-octulosonate 8-phosphate. 3-Deoxy-D-manno-octulosonate 8-phosphate + Orthophosphate <=> Phosphoenolpyruvate + D-Arabinose 5-phosphate + H2O (R03254, EC 2.5.1.55). Catalysed by 2-dehydro-3-deoxyphosphooctonate aldolase (KDO 8-P synthase): kdsA (L9S41_13830).
(3) 3-Deoxy-D-manno-octulosonate 8-phosphate <=> 3-Deoxy-D-manno-octulosonate. 3-Deoxy-D-manno-octulosonate 8-phosphate + H2O <=> 3-Deoxy-D-manno-octulosonate + Orthophosphate (R03350, EC 3.1.3.45). Catalysed by 3-deoxy-D-manno-octulosonate 8-phosphate phosphatase (KDO 8-P phosphatase): kdsC (L9S41_13820).
(4) 3-Deoxy-D-manno-octulosonate <=> CMP-3-deoxy-D-manno-octulosonate. CTP + 3-Deoxy-D-manno-octulosonate <=> Diphosphate + CMP-3-deoxy-D-manno-octulosonate (R03351, EC 2.7.7.38). Catalysed by 3-deoxy-manno-octulosonate cytidylyltransferase (CMP-KDO synthetase): kdsB (L9S41_13840).

Reaction sequence 24:
(1) Glycine + Lipoylprotein <=> [Protein]-S8-aminomethyldihydrolipoyllysine + CO2 (R03425, EC 1.4.4.2). Catalysed by glycine cleavage system P protein (glycine dehydrogenase) subunit 1: gcvPA (L9S41_11220); glycine cleavage system P protein (glycine dehydrogenase) subunit 2: gcvPB (L9S41_11225).
(2) [Protein]-S8-aminomethyldihydrolipoyllysine + Tetrahydrofolate <=> Dihydrolipoylprotein + 5,10-Methylenetetrahydrofolate + Ammonia (R04125, EC 2.1.2.10). Catalysed by glycine cleavage system T protein (aminomethyltransferase): gcvT (L9S41_11210).
(3) Dihydrolipoylprotein <=> Lipoylprotein. Dihydrolipoylprotein + NAD+ <=> Lipoylprotein + NADH + H+ (R03815, EC 1.8.1.4). Catalysed by dihydrolipoyl dehydrogenase: L9S41_03600, lpdA.
(4) From the substrate of step 2: Glycine + Tetrahydrofolate <=> Ammonia + 5,10-Methylenetetrahydrofolate. Glycine + Tetrahydrofolate + NAD+ <=> 5,10-Methylenetetrahydrofolate + Ammonia + CO2 + NADH + H+ (R01221, EC 1.4.1.27). Catalysed by glycine cleavage system P protein (glycine dehydrogenase) subunit 1: gcvPA; glycine cleavage system P protein (glycine dehydrogenase) subunit 2: gcvPB; dihydrolipoyl dehydrogenase: L9S41_03600, lpdA; glycine cleavage system T protein (aminomethyltransferase): gcvT; glycine cleavage system H protein: gcvH (L9S41_11215).

Reaction sequence 25:
(1) 3-Methyl-2-oxobutanoic acid + Acetyl-CoA <=> alpha-Isopropylmalate. alpha-Isopropylmalate + CoA <=> Acetyl-CoA + 3-Methyl-2-oxobutanoic acid + H2O (R01213, EC 2.3.3.13). Catalysed by 2-isopropylmalate synthase: cimA (L9S41_05690), L9S41_13625.
(2) alpha-Isopropylmalate => (2R,3S)-3-Isopropylmalate. alpha-Isopropylmalate <=> 2-Isopropylmaleate + H2O (R03968, EC 4.2.1.33). Catalysed by 3-isopropylmalate/(R)-2-methylmalate dehydratase large subunit: L9S41_13620; 3-isopropylmalate/(R)-2-methylmalate dehydratase small subunit: leuD (L9S41_13615). Then: (2R,3S)-3-Isopropylmalate <=> 2-Isopropylmaleate + H2O (R04001, EC 4.2.1.33). Catalysed by 3-isopropylmalate/(R)-2-methylmalate dehydratase large subunit: L9S41_13620; 3-isopropylmalate/(R)-2-methylmalate dehydratase small subunit: leuD.
(3) (2R,3S)-3-Isopropylmalate <=> 4-Methyl-2-oxopentanoate. (2R,3S)-3-Isopropylmalate + NAD+ <=> (2S)-2-Isopropyl-3-oxosuccinate + NADH + H+ (R04426, EC 1.1.1.85). Catalysed by 3-isopropylmalate dehydrogenase: leuB (L9S41_13610). Then: 4-Methyl-2-oxopentanoate + CO2 <=> (2S)-2-Isopropyl-3-oxosuccinate (R01652). Non-enzymatic.

Reaction sequence 26 (genes listed for only part of it):
(1) Acetyl-CoA <=> Malonyl-CoA. ATP + Acetyl-CoA + HCO3- <=> ADP + Orthophosphate + Malonyl-CoA (R00742, EC 6.4.1.2). Catalysed by acetyl-CoA carboxylase, biotin carboxylase subunit: accC (L9S41_07850); acetyl-CoA carboxylase carboxyl transferase subunit alpha: accA (L9S41_10465); acetyl-CoA carboxylase carboxyl transferase subunit beta: accD (L9S41_15130); acetyl-CoA carboxylase biotin carboxyl carrier protein: accB (L9S41_07845).
(2) Malonyl-CoA <=> Malonyl-[acyl-carrier protein]. Malonyl-CoA + Acyl-carrier protein <=> CoA + Malonyl-[acyl-carrier protein] (R01626, EC 2.3.1.39). Catalysed by [acyl-carrier-protein] S-malonyltransferase: fabD (L9S41_03355).
(3) From the substrate of step 1: Acetyl-CoA <=> Acetyl-[acyl-carrier protein]. Reaction R01624. No gene is listed for this step.
(4) Acetyl-[acyl-carrier protein] + Malonyl-[acyl-carrier protein] <=> Acetoacetyl-[acp]. Reaction R04355 (L9S41_04380, L9S41_16385, fabF, L9S41_16395, L9S41_16450), as in step 1 of reaction sequence 1.
- Alternative to steps 3-4: Acetyl-CoA + Malonyl-[acyl-carrier protein] <=> Acetoacetyl-[acp]. Acetyl-CoA + Malonyl-[acyl-carrier protein] <=> Acetoacetyl-[acp] + CoA + CO2 (R10707, EC 2.3.1.180). Catalysed by 3-oxoacyl-[acyl-carrier-protein] synthase III: L9S41_03350, L9S41_04335, L9S41_10500.

Reaction sequence 27:
(1) Pyruvate + Thiamin diphosphate => 2-(alpha-Hydroxyethyl)thiamine diphosphate. Pyruvate + Thiamin diphosphate <=> 2-(alpha-Hydroxyethyl)thiamine diphosphate + CO2 (R00014, EC 1.2.4.1, 2.2.1.6). Catalysed by pyruvate dehydrogenase E1 component subunit alpha: pdhA (L9S41_05785); pyruvate dehydrogenase E1 component subunit beta: L9S41_05790; acetolactate synthase I/II/III large subunit: L9S41_03085, ilvB; acetolactate synthase I/III small subunit: ilvN.
(2) 2-(alpha-Hydroxyethyl)thiamine diphosphate + Enzyme N6-(lipoyl)lysine <=> [Dihydrolipoyllysine-residue acetyltransferase] S-acetyldihydrolipoyllysine + Thiamin diphosphate (R03270, EC 1.2.4.1). Catalysed by pyruvate dehydrogenase E1 component subunit alpha: pdhA; pyruvate dehydrogenase E1 component subunit beta: L9S41_05790.
(3) [Dihydrolipoyllysine-residue acetyltransferase] S-acetyldihydrolipoyllysine => Acetyl-CoA + Enzyme N6-(dihydrolipoyl)lysine. Acetyl-CoA + Enzyme N6-(dihydrolipoyl)lysine <=> CoA + [Dihydrolipoyllysine-residue acetyltransferase] S-acetyldihydrolipoyllysine (R02569, EC 2.3.1.12). Catalysed by pyruvate dehydrogenase E2 component (dihydrolipoyllysine-residue acetyltransferase): L9S41_05795.
- Alternative to steps 1-3: Pyruvate <=> Acetyl-CoA. Pyruvate + CoA + NAD+ <=> Acetyl-CoA + CO2 + NADH + H+ (R00209, EC 1.2.1.104). Catalysed by pyruvate dehydrogenase E1 component subunit alpha: pdhA; pyruvate dehydrogenase E1 component subunit beta: L9S41_05790; dihydrolipoyl dehydrogenase: L9S41_03600, lpdA; pyruvate dehydrogenase E2 component (dihydrolipoyllysine-residue acetyltransferase): L9S41_05795. Alternatively: 2 Reduced ferredoxin + Acetyl-CoA + CO2 + 2 H+ <=> 2 Oxidized ferredoxin + Pyruvate + CoA (R01196, EC 1.2.7.1, 1.2.7.11). Catalysed by 2-oxoglutarate/2-oxoacid ferredoxin oxidoreductase subunit alpha: L9S41_08160, L9S41_15735; 2-oxoglutarate/2-oxoacid ferredoxin oxidoreductase subunit beta: L9S41_08165, L9S41_15740; pyruvate-ferredoxin/flavodoxin oxidoreductase: nifJ (L9S41_11485). Alternatively: Pyruvate + CoA + Oxidized flavodoxin <=> Acetyl-CoA + CO2 + Reduced flavodoxin (R10866, EC 1.2.8.1). Catalysed by pyruvate-ferredoxin/flavodoxin oxidoreductase: nifJ.
(4) Enzyme N6-(dihydrolipoyl)lysine <=> Enzyme N6-(lipoyl)lysine. Reaction R07618 (L9S41_03600, lpdA), as in step 6 of reaction sequence 2.

Reaction sequence 28:
(1) D-Glucose 1-phosphate <=> dTDP-glucose. dTTP + D-Glucose 1-phosphate <=> Diphosphate + dTDP-glucose (R02328, EC 2.7.7.24). Catalysed by glucose-1-phosphate thymidylyltransferase: L9S41_02480, rfbA (L9S41_12195).
(2) dTDP-glucose <=> dTDP-4-oxo-6-deoxy-D-glucose. dTDP-glucose <=> dTDP-4-oxo-6-deoxy-D-glucose + H2O (R06513, EC 4.2.1.46). Catalysed by dTDP-glucose 4,6-dehydratase: rfbB (L9S41_12185).
(3) dTDP-4-oxo-6-deoxy-D-glucose <=> dTDP-4-dehydro-beta-L-rhamnose (R06514, EC 5.1.3.13). Catalysed by dTDP-4-dehydrorhamnose 3,5-epimerase: rfbC (L9S41_12200).
(4) dTDP-4-dehydro-beta-L-rhamnose <=> dTDP-L-rhamnose. dTDP-L-rhamnose + NADP+ <=> dTDP-4-dehydro-beta-L-rhamnose + NADPH + H+ (R02777, EC 1.1.1.133). Catalysed by dTDP-4-dehydrorhamnose reductase: rfbD (L9S41_12190).

Reaction sequence 29:
(1) Octanoyl-[acp] <=> [Lipoyl-carrier protein E2]-N6-octanoyl-L-lysine. Octanoyl-[acp] + Lipoyl-carrier protein E2 <=> [Lipoyl-carrier protein E2]-N6-octanoyl-L-lysine + Acyl-carrier protein (R12427, EC 2.3.1.181). Catalysed by lipoyl(octanoyl) transferase: lipB (L9S41_08455).
(2) [Lipoyl-carrier protein E2]-N6-octanoyl-L-lysine <=> Enzyme N6-(dihydrolipoyl)lysine. [Lipoyl-carrier protein E2]-N6-octanoyl-L-lysine + [Fe-S] cluster scaffold protein carrying a [4Fe-4S]2+ cluster + 2 S-Adenosyl-L-methionine + 2 Reduced [2Fe-2S] ferredoxin + 8 H+ <=> Enzyme N6-(dihydrolipoyl)lysine + [Fe-S] cluster scaffold protein + 2 Hydrogen sulfide + 4 Fe2+ + 2 L-Methionine + 2 5'-Deoxyadenosine + 2 Oxidized [2Fe-2S] ferredoxin (R12423, EC 2.8.1.8). Catalysed by lipoyl synthase: lipA (L9S41_08460).
(3) From the substrate of step 1: Octanoyl-[acp] <=> [Glycine cleavage system H]-N6-octanoyl-L-lysine. Octanoyl-[acp] + Glycine cleavage system H <=> [Glycine cleavage system H]-N6-octanoyl-L-lysine + Acyl-carrier protein (R12428, EC 2.3.1.181). Catalysed by lipoyl(octanoyl) transferase: lipB; lipoyl(octanoyl) transferase: L9S41_07855.
(4) [Glycine cleavage system H]-N6-octanoyl-L-lysine <=> Dihydrolipoylprotein. [Glycine cleavage system H]-N6-octanoyl-L-lysine + [Fe-S] cluster scaffold protein carrying a [4Fe-4S]2+ cluster + 2 S-Adenosyl-L-methionine + 2 Reduced [2Fe-2S] ferredoxin + 8 H+ <=> Dihydrolipoylprotein + [Fe-S] cluster scaffold protein + 2 Hydrogen sulfide + 4 Fe2+ + 2 L-Methionine + 2 5'-Deoxyadenosine + 2 Oxidized [2Fe-2S] ferredoxin (R12424, EC 2.8.1.8). Catalysed by lipoyl synthase: lipA.

Reaction sequence 30:
(1) L-Glutamate <=> L-Glutamyl 5-phosphate. ATP + L-Glutamate <=> ADP + L-Glutamyl 5-phosphate (R00239, EC 2.7.2.11). Catalysed by glutamate 5-kinase: proB (L9S41_01575).
(2) L-Glutamyl 5-phosphate <=> L-Glutamate 5-semialdehyde. L-Glutamate 5-semialdehyde + Orthophosphate + NADP+ <=> L-Glutamyl 5-phosphate + NADPH + H+ (R03313, EC 1.2.1.41). Catalysed by glutamate-5-semialdehyde dehydrogenase: L9S41_01570.
(3) L-Glutamate 5-semialdehyde <=> (S)-1-Pyrroline-5-carboxylate. L-Glutamate 5-semialdehyde <=> (S)-1-Pyrroline-5-carboxylate + H2O (R03314). Non-enzymatic.
(4) (S)-1-Pyrroline-5-carboxylate <=> L-Proline. L-Proline + NADP+ <=> (S)-1-Pyrroline-5-carboxylate + NADPH + H+ (R01251, EC 1.5.1.2). Catalysed by pyrroline-5-carboxylate reductase: proC (L9S41_00770).

Reaction sequence 31:
(1) Carbamoyl phosphate + L-Ornithine <=> L-Citrulline. Carbamoyl phosphate + L-Ornithine <=> Orthophosphate + L-Citrulline (R01398, EC 2.1.3.3). Catalysed by ornithine carbamoyltransferase: argF (L9S41_05160).
(2) L-Citrulline + L-Aspartate <=> N-(L-Arginino)succinate. ATP + L-Citrulline + L-Aspartate <=> AMP + Diphosphate + N-(L-Arginino)succinate (R01954, EC 6.3.4.5). Catalysed by argininosuccinate synthase: L9S41_05150.
(3) N-(L-Arginino)succinate <=> L-Arginine + Fumarate. N-(L-Arginino)succinate <=> Fumarate + L-Arginine (R01086, EC 4.3.2.1). Catalysed by argininosuccinate lyase: argH (L9S41_05135).

Reaction sequence 32:
(1) D-Fructose 6-phosphate <=> D-Mannose 6-phosphate. D-Mannose 6-phosphate <=> D-Fructose 6-phosphate (R00772, EC 5.3.1.8). Catalysed by mannose-1-phosphate guanylyltransferase / mannose-6-phosphate isomerase: L9S41_13050.
(2) D-Mannose 6-phosphate <=> D-Mannose 1-phosphate (R01818, EC 5.4.2.8). Catalysed by phosphomannomutase: L9S41_13060; mannose-1-phosphate guanylyltransferase / phosphomannomutase: L9S41_04455.
(3) D-Mannose 1-phosphate <=> GDP-mannose. GTP + D-Mannose 1-phosphate <=> Diphosphate + GDP-mannose (R00885, EC 2.7.7.13). Catalysed by mannose-1-phosphate guanylyltransferase / mannose-6-phosphate isomerase: L9S41_13050; mannose-1-phosphate guanylyltransferase / phosphomannomutase: L9S41_04455.

Reaction sequence 33:
(1) L-Serine <=> O-Acetyl-L-serine. L-Serine + Acetyl-CoA <=> O-Acetyl-L-serine + CoA (R00586, EC 2.3.1.30). Catalysed by serine O-acetyltransferase: cysE (L9S41_10280).
(2) O-Acetyl-L-serine + Hydrogen sulfide <=> L-Cysteine. O-Acetyl-L-serine + Hydrogen sulfide <=> L-Cysteine + Acetate (R00897, EC 2.5.1.47). Catalysed by cysteine synthase: cysK (L9S41_08725), cysK (L9S41_15430).

Reaction sequence 34:
(1) L-Glutamate <=> gamma-L-Glutamyl-L-cysteine. ATP + L-Glutamate + L-Cysteine <=> ADP + Orthophosphate + gamma-L-Glutamyl-L-cysteine (R00894, EC 6.3.2.2). Catalysed by glutamate---cysteine ligase: L9S41_10185.
(2) gamma-L-Glutamyl-L-cysteine <=> Glutathione. ATP + gamma-L-Glutamyl-L-cysteine + Glycine <=> ADP + Orthophosphate + Glutathione (R00497, EC 6.3.2.3). Catalysed by glutathione synthase: gshB (L9S41_11270).

Reaction sequence 35:
(1) Acetyl-CoA <=> Acetyl phosphate. Acetyl-CoA + Orthophosphate <=> CoA + Acetyl phosphate (R00230, EC 2.3.1.8). Catalysed by phosphate acetyltransferase: pta (L9S41_11235).
(2) Acetyl phosphate <=> Acetate. ATP + Acetate <=> ADP + Acetyl phosphate (R00315, EC 2.7.2.1). Catalysed by acetate kinase: L9S41_11240.

Reaction sequence 36:
(1) (S)-Malate <=> Pyruvate + CO2. (S)-Malate + NADP+ <=> Pyruvate + CO2 + NADPH + H+ (R00216, EC 1.1.1.40). Catalysed by malate dehydrogenase (oxaloacetate-decarboxylating)(NADP+): L9S41_10770.
(2) Pyruvate <=> Phosphoenolpyruvate. ATP + Pyruvate + Orthophosphate <=> AMP + Phosphoenolpyruvate + Diphosphate (R00206, EC 2.7.9.1). Catalysed by pyruvate, orthophosphate dikinase: ppdK (L9S41_00630).

Reaction sequence 37:
(1) L-Proline <=> (S)-1-Pyrroline-5-carboxylate. L-Proline + Quinone <=> (S)-1-Pyrroline-5-carboxylate + Hydroquinone (R01253, EC 1.5.5.2). Catalysed by RHH-type transcriptional regulator, proline utilization regulon repressor / proline dehydrogenase / delta 1-pyrroline-5-carboxylate dehydrogenase: L9S41_06850.
(2) (S)-1-Pyrroline-5-carboxylate <=> L-Glutamate 5-semialdehyde. L-Glutamate 5-semialdehyde <=> (S)-1-Pyrroline-5-carboxylate + H2O (R03314). Non-enzymatic.
(3) L-Glutamate 5-semialdehyde <=> L-Glutamate. L-Glutamate 5-semialdehyde + NADP+ + H2O <=> L-Glutamate + NADPH + H+ (R13148, EC 1.2.1.88). Catalysed by RHH-type transcriptional regulator, proline utilization regulon repressor / proline dehydrogenase / delta 1-pyrroline-5-carboxylate dehydrogenase: L9S41_06850.

Reaction sequence 38:
(1) GDP-mannose <=> GDP-4-dehydro-6-deoxy-D-mannose. GDP-mannose <=> GDP-4-dehydro-6-deoxy-D-mannose + H2O (R00888, EC 4.2.1.47). Catalysed by GDPmannose 4,6-dehydratase: gmd (L9S41_10725).
(2) GDP-4-dehydro-6-deoxy-D-mannose <=> GDP-L-fucose. GDP-L-fucose + NADP+ <=> GDP-4-dehydro-6-deoxy-D-mannose + NADPH + H+ (R05692, EC 1.1.1.271). Catalysed by GDP-L-fucose synthase: L9S41_10735.

Reaction sequence 39:
(1) UDP-glucose <=> UDP-glucuronate. UDP-glucose + H2O + 2 NAD+ <=> UDP-glucuronate + 2 NADH + 2 H+ (R00286, EC 1.1.1.22). Catalysed by UDPglucose 6-dehydrogenase: L9S41_10435.
(2) UDP-glucuronate <=> UDP-D-galacturonate (R01385, EC 5.1.3.6). Catalysed by UDP-glucuronate 4-epimerase: L9S41_10760.

Reaction sequence 40:
(1) UDP-glucose <=> UDP-alpha-D-galactose (R00291, EC 5.1.3.2). Catalysed by UDP-glucose 4-epimerase: galE (L9S41_10430).
(2) UDP-alpha-D-galactose <=> UDP-alpha-D-galactofuranose (R00505, EC 5.4.99.9). Catalysed by UDP-galactopyranose mutase: glf (L9S41_09045).

Reaction sequence 41:
(1) Acetyl-CoA <=> Pyruvate. Reaction R01196 (L9S41_08160, L9S41_15735, L9S41_08165, L9S41_15740, nifJ), as in the alternative to steps 1-3 of reaction sequence 27. Alternatively: Reaction R10866 (nifJ), as in the alternative to steps 1-3 of reaction sequence 27.
(2) Pyruvate <=> Phosphoenolpyruvate. ATP + Pyruvate + H2O <=> AMP + Phosphoenolpyruvate + Orthophosphate (R00199, EC 2.7.9.2). Catalysed by pyruvate, water dikinase: ppsA (L9S41_07945). Alternatively: Reaction R00206 (ppdK), as in step 2 of reaction sequence 36.
(3) Phosphoenolpyruvate <=> Oxaloacetate. Orthophosphate + Oxaloacetate <=> H2O + Phosphoenolpyruvate + CO2 (R00345, EC 4.1.1.31). Catalysed by phosphoenolpyruvate carboxylase: L9S41_04910.
- Alternative to steps 2-3: Pyruvate <=> Oxaloacetate. ATP + Pyruvate + HCO3- <=> ADP + Orthophosphate + Oxaloacetate (R00344, EC 6.4.1.1). Catalysed by pyruvate carboxylase: L9S41_15685.
(4) Oxaloacetate <=> (S)-Malate. Reaction R00342 (mdh), as in step 10 of reaction sequence 2.
(5) (S)-Malate <=> Fumarate. Reaction R01082 (L9S41_10255, L9S41_09670), as in step 9 of reaction sequence 2.
(6) Fumarate <=> Succinate. Reaction R02164 (L9S41_07025, L9S41_07030, L9S41_07020), as in step 8 of reaction sequence 2.
(7) Succinate <=> Succinyl-CoA. Reaction R00405 (sucD, sucC), as in step 7 of reaction sequence 2.
(8) Succinyl-CoA <=> 2-Oxoglutarate. Reaction R01197 (L9S41_08160, L9S41_15735, L9S41_08165, L9S41_15740, L9S41_08155, L9S41_15730, L9S41_08170, L9S41_15745), as in the alternative to steps 4-5 of reaction sequence 2.

Name of this pathway: Metabolic pathways - Geoalkalibacter halelectricus
KEGG pathway ghc01100
